# Cardiolipin Biosynthesis CL(20:5(5Z,8Z,11Z,14Z,17Z)/20:4(5Z,8Z,11Z,14Z)/18:0/20:2(11Z,14Z)) (SMP0250708)

Organism: Homo sapiens
Category: Metabolite Pathway / Metabolic

## Summary
Cardiolipin (CL) is an important component of the inner mitochondrial membrane where it constitutes about 20% of the total lipid composition. It is essential for the optimal function of numerous enzymes that are involved in mitochondrial energy metabolism (Wikipedia). Cardiolipin biosynthesis occurs mainly in the mitochondria, but there also exists an alternative synthesis route for CDP-diacylglycerol that takes place in the endoplasmic reticulum. This second route may supplement this pathway. All membrane-localized enzymes are coloured dark green in the image. First, dihydroxyacetone phosphate (or glycerone phosphate) from glycolysis is used by the cytosolic enzyme glycerol-3-phosphate dehydrogenase [NAD(+)] to synthesize sn-glycerol 3-phosphate. Second, the mitochondrial outer membrane enzyme glycerol-3-phosphate acyltransferase esterifies an acyl-group to the sn-1 position of sn-glycerol 3-phosphate to form 1-acyl-sn-glycerol 3-phosphate (lysophosphatidic acid or LPA). Third, the enzyme 1-acyl-sn-glycerol-3-phosphate acyltransferase converts LPA into phosphatidic acid (PA or 1,2-diacyl-sn-glycerol 3-phosphate) by esterifying an acyl-group to the sn-2 position of the glycerol backbone. PA is then transferred to the inner mitochondrial membrane to continue cardiolipin synthesis. Fourth, magnesium-dependent phosphatidate cytidylyltransferase catalyzes the conversion of PA into CDP-diacylglycerol. Fifth, CDP-diacylglycerol--glycerol-3-phosphate 3-phosphatidyltransferase synthesizes phosphatidylglycerophosphate (PGP). Sixth, phosphatidylglycerophosphatase and protein-tyrosine phosphatase dephosphorylates PGP to form phosphatidylglycerol (PG). Last, cardiolipin synthase catalyzes the synthesis of cardiolipin by transferring a phosphatidyl group from a second CDP-diacylglycerol to PG. It requires a divalent metal cation cofactor.

## Proteins
Glycerol-3-phosphate dehydrogenase [NAD(+)], cytoplasmic (GPD1, P21695); 1-Acyl-sn-glycerol-3-phosphate acyltransferase epsilon (AGPAT5, Q9NUQ2); Phosphatidate cytidylyltransferase 2 (CDS2, O95674); CDP-diacylglycerol--glycerol-3-phosphate 3-phosphatidyltransferase, mitochondrial (PGS1, Q32NB8); Phosphatidylglycerophosphatase and protein-tyrosine phosphatase 1 (PTPMT1, Q8WUK0); Cardiolipin synthase (CRLS1, Q9UJA2); Glycerol-3-phosphate acyltransferase

## Genes in the diagram
GPAM

## Metabolites
Arachidonyl-CoA; Coenzyme A; Cytidine monophosphate; Cytidine triphosphate; Dihydroxyacetone phosphate; Eicosapentaenoyl-CoA; Glycerol 3-phosphate; Hydrogen Ion; LysoPA(20:5(5Z,8Z,11Z,14Z,17Z)/0:0); NAD; NADH; PA(20:5(5Z,8Z,11Z,14Z,17Z)/20:4(5Z,8Z,11Z,14Z)); PG(16:0/16:0); Phosphate; Pyrophosphate; Water

## Reactions among these elements
1. Dihydroxyacetone phosphate + NADH => Glycerol 3-phosphate + NAD; enzyme: Glycerol-3-phosphate dehydrogenase [NAD(+)], cytoplasmic (GPD1)
2. Eicosapentaenoyl-CoA + Glycerol 3-phosphate => Coenzyme A + LysoPA(20:5(5Z,8Z,11Z,14Z,17Z)/0:0); enzyme: Glycerol-3-phosphate acyltransferase (GPAM)

## References
PMID 16678169, PMID 21173190, PMID 22409430, PMID 16460752, PMID 24549054, PMID 7772607, PMID 14702039, PMID 17974005